AGORA2 Staphylococcus aureus subsp aureus str JKD6009: Valine, leucine, and isoleucine metabolism
Organism: Staphylococcus aureus subsp aureus str JKD6009
34 reactions and 26 genes.

1. (S)-2-methylbutanoyl-CoA:enzyme N6-(dihydrolipoyl)lysine S-(2-methylbutanoyl)transferase (2MEBCOADH), EC 2.3.1.168
   2-methylbutanoyl-CoA(4-) + dihydrolipoamide <-> S-(2-Methylbutanoyl)-dihydrolipoamide + Coenzyme A  (cytosol)
   Genes: SA009_RS00350
   MetaNetX MNXR80058

2. 3-methylbutanoyl-CoA:enzyme N6-(dihydrolipoyl)lysine (3MEBCOADH), EC 2.3.1.168
   dihydrolipoamide + Isovaleryl-CoA <-> S-(2-Methylbutanoyl)-dihydrolipoamide + Coenzyme A  (cytosol)
   Genes: SA009_RS00350
   MetaNetX MNXR80105

3. LPAMMBT2, EC 1.2.4.4
   2-Methyl-1-hydroxybutyl-TPP + lipoamide <-> S-(2-Methylbutanoyl)-dihydrolipoamide + Thiamine diphosphate  (cytosol)
   Genes: SA009_RS00340 and SA009_RS00345
   MetaNetX MNXR80309

4. Branched-chain alpha-keto acid dehydrogenase, E1 component, beta subunit (EC 1.2.4.4) (3MOBDC2)
   3-methyl-2-oxobutanoate + proton + Thiamine diphosphate -> 2-Methyl-1-hydroxypropyl-TPP + Carbon dioxide  (cytosol)
   Genes: SA009_RS00345 and SA009_RS00340
   MetaNetX MNXR75110

5. LPAMMPT, EC 1.2.4.4
   2-Methyl-1-hydroxypropyl-TPP + lipoamide <-> S-(2-Methylpropanoyl)-dihydrolipoamide + Thiamine diphosphate  (cytosol)
   Genes: SA009_RS00340 and SA009_RS00345
   MetaNetX MNXR80306

6. 2-methylpropanoyl-coa[c]:enzyme N6-(dihydrolipoyl)lysine (DHLCOALT), EC 2.3.1.168
   dihydrolipoamide + isobutyryl-CoA(4-) <-> S-(2-Methylpropanoyl)-dihydrolipoamide + Coenzyme A  (cytosol)
   Genes: SA009_RS00350
   MetaNetX MNXR79575

7. 3 methyl 2 oxopentanoate decarboxylase (3MOPDC2), EC 1.2.4.4
   3-methyl-2-oxopentanoate + proton + Thiamine diphosphate -> 2-Methyl-1-hydroxybutyl-TPP + Carbon dioxide  (cytosol)
   Genes: SA009_RS00345 and SA009_RS00340
   MetaNetX MNXR80308

8. 4-methyl-2-oxopentanoate decarboxylase (4MOPDC2), EC 1.2.4.4
   4-methyl-2-oxopentanoate + proton + Thiamine diphosphate -> 3-Methyl-1-hydroxybutyl-TPP + Carbon dioxide  (cytosol)
   Genes: SA009_RS00345 and SA009_RS00340
   MetaNetX MNXR75112

9. LPAMMBT, EC 1.2.4.4
   3-Methyl-1-hydroxybutyl-TPP + lipoamide <-> S-(3-Methylbutanoyl)-dihydrolipoamide + Thiamine diphosphate  (cytosol)
   Genes: SA009_RS00345 and SA009_RS00340
   MetaNetX MNXR80307

10. (S)-2-Aceto-2-hydroxybutanoate pyruvate-lyase (carboxylating) (ACHBPL), EC 2.2.1.6
   2-Oxobutanoate + Hydroxy ethyl Thiamin diphosphate <-> (S)-2-Aceto-2-hydroxybutanoate + Thiamine diphosphate  (cytosol)
   Genes: 546343.3.266_7.peg or 546343.3.267_6.peg
   MetaNetX MNXR79679

11. (S)-2-Aceto-2-hydroxybutanoate isomerase (2AHBUTI), EC 1.1.1.86, 5.4.99.3
   (S)-2-Aceto-2-hydroxybutanoate <-> (R)-3-Hydroxy-3-methyl-2-oxopentanoate  (cytosol)
   Genes: SA009_RS01330
   MetaNetX MNXR76597

12. (R)-2,3-Dihydroxy-3-methylpentanoate:NADP+ oxidoreductase (23DHMPO), EC 1.1.1.86
   (R)-2,3-Dihydroxy-3-methylpentanoate + Nicotinamide adenine dinucleotide phosphate <-> (R)-3-Hydroxy-3-methyl-2-oxopentanoate + proton + Nicotinamide adenine dinucleotide phosphate - reduced  (cytosol)
   Genes: SA009_RS01330
   MetaNetX MNXR83171

13. ketol-acid reductoisomerase (2-Acetolactate) (KARA2), EC 1.1.1.86
   (S)-2-Aceto-2-hydroxybutanoate + proton + Nicotinamide adenine dinucleotide phosphate - reduced <-> (R)-2,3-Dihydroxy-3-methylpentanoate + Nicotinamide adenine dinucleotide phosphate  (cytosol)
   Genes: 546343.3.265.peg

14. Dihydroxy-acid dehydratase (2,3-dihydroxy-3-methylpentanoate) (DHAD2), EC 4.2.1.9
   (R)-2,3-Dihydroxy-3-methylpentanoate -> 3-methyl-2-oxopentanoate + Water  (cytosol)
   Genes: 546343.3.268.peg
   MetaNetX MNXR79704

15. Isoleucine Transaminase (ILETA), EC 2.6.1.42
   2-Oxoglutarate + L-isoleucine <-> 3-methyl-2-oxopentanoate + L-glutamate  (cytosol)
   Genes: 546343.3.1031_18.peg
   Rhea 24804; KEGG R02199; MetaNetX MNXR96228

16. Leucine Transaminase (LEUTA), EC 2.6.1.42, 2.6.1.6, 2.6.1.67
   2-Oxoglutarate + L-leucine <-> 4-methyl-2-oxopentanoate + L-glutamate  (cytosol)
   Genes: 546343.3.1031_18.peg
   Rhea 18324; KEGG R01090; MetaNetX MNXR96229

17. Valine Transaminase (VALTA), EC 2.6.1.42, 2.6.1.6
   2-Oxoglutarate + L-valine <-> 3-methyl-2-oxobutanoate + L-glutamate  (cytosol)
   Genes: 546343.3.1031_18.peg
   KEGG R01214; MetaNetX MNXR96230

18. 3-methyl-2-oxobutanoate synthase (3MOBS), EC 2.3.3.13, 4.1.3.12
   3-Carboxy-3-hydroxy-4-methylpentanoate + Coenzyme A + proton <-> 3-methyl-2-oxobutanoate + Acetyl-CoA + Water  (cytosol)
   Genes: 546343.3.264.peg
   MetaNetX MNXR3135

19. pyruvatethiamin diphosphate acetaldehydetransferase (ACLS_a), EC 2.2.1.6
   proton + Pyruvate + Thiamine diphosphate -> Carbon dioxide + Hydroxy ethyl Thiamin diphosphate  (cytosol)
   Genes: SA009_RS03745 or (SA009_RS01335 and SA009_RS01340) or SA009_RS00980 or (SA009_RS02600 and SA009_RS02595)
   MetaNetX MNXR73600

20. 2-Acetolactate pyruvate-lyase (carboxylating) (ACLS_b), EC 2.2.1.6
   (S)-2-Acetolactate + Thiamine diphosphate <-> Hydroxy ethyl Thiamin diphosphate + Pyruvate  (cytosol)
   Genes: 546343.3.266_7.peg or 546343.3.267_6.peg
   MetaNetX MNXR70454

21. Lipoamide synthase (LPAMS), EC 1.2.4.1
   S-Acetyldihydrolipoamide + Thiamine diphosphate -> Hydroxy ethyl Thiamin diphosphate + lipoamide  (cytosol)
   Genes: SA009_RS02595 and SA009_RS02600
   MetaNetX MNXR79609

22. (S)-2-methylbutanoyl-CoA:oxygen 2,3-oxidoreductase (ACOAD20), EC 1.3.8.1
   2 2-methylbutanoyl-CoA(4-) + O2 -> 2 2-methylcrotonoyl-CoA(4-) + 2 Water  (cytosol)
   Genes: SA009_RS01115 or SA009_RS03675
   MetaNetX MNXR79601

23. acyl-CoA dehydrogenase (Isobutiryl-CoA) (ACOADH2), EC 1.3.8.1
   2 isobutyryl-CoA(4-) + O2 -> 2 2-Methylprop-2-enoyl-CoA + 2 Water  (cytosol)
   Genes: SA009_RS03675
   MetaNetX MNXR428

24. dihydroxy-acid dehydratase (2,3-dihydroxy-3-methylbutanoate) (DHAD1), EC 4.2.1.9
   (R)-2,3-Dihydroxy-3-methylbutanoate -> 3-methyl-2-oxobutanoate + Water  (cytosol)
   Genes: 546343.3.268.peg
   MetaNetX MNXR68691

25. 3 hydroxyisobutyrate dehydrogenase (HIBD), EC 1.1.1.31
   3-hydroxy-2-methylpropanoate + Nicotinamide adenine dinucleotide -> 2-methyl-3-oxopropanoate + proton + Nicotinamide adenine dinucleotide - reduced  (cytosol)
   Genes: SA009_RS06520 or SA009_RS03920
   MetaNetX MNXR2960

26. (2R,3S)-3-methylmalate:NAD+ oxidoreductase (IPMD2)
   D-erythro-3-Methylmalate + Nicotinamide adenine dinucleotide -> 2-Oxobutanoate + Carbon dioxide + Nicotinamide adenine dinucleotide - reduced  (cytosol)
   Genes: 546343.3.263.peg

27. 3-isopropylmalate dehydrogenase (EC 1.1.1.85) (IPMDr)
   3-Carboxy-2-hydroxy-4-methylpentanoate + Nicotinamide adenine dinucleotide <-> 3-Carboxy-4-methyl-2-oxopentanoate + proton + Nicotinamide adenine dinucleotide - reduced  (cytosol)
   Genes: 546343.3.263.peg
   MetaNetX MNXR3132

28. 2-Oxo-4-methyl-3-carboxypentanoate decarboxylation (OMCDC), EC 1.1.1.85
   3-Carboxy-4-methyl-2-oxopentanoate + proton -> 4-methyl-2-oxopentanoate + Carbon dioxide  (cytosol)
   MetaNetX MNXR3962

29. 3-isopropylmalate dehydratase (IPPMIa), EC 4.2.1.33
   3-Carboxy-2-hydroxy-4-methylpentanoate <-> 2-Isopropylmaleate + Water  (cytosol)
   Genes: 546343.3.261_16.peg or 546343.3.262_15.peg
   MetaNetX MNXR3134

30. 2-isopropylmalate hydratase (IPPMIb), EC 4.2.1.33
   2-Isopropylmaleate + Water <-> 3-Carboxy-3-hydroxy-4-methylpentanoate  (cytosol)
   Genes: 546343.3.261_16.peg or 546343.3.262_15.peg
   MetaNetX MNXR3133

31. ketol-acid reductoisomerase (2,3-dihydroxy-3-methylbutanoate) (KARA1), EC 1.1.1.86
   (R)-2,3-Dihydroxy-3-methylbutanoate + Nicotinamide adenine dinucleotide phosphate <-> (S)-2-Acetolactate + proton + Nicotinamide adenine dinucleotide phosphate - reduced  (cytosol)
   Genes: 546343.3.265.peg
   MetaNetX MNXR69294

32. (S)-2-Acetolactate isomerase (ALACI), EC 5.4.99.3, 1.1.1.86
   (S)-2-Acetolactate <-> 2-Oxo-3-hydroxyisovalerate  (cytosol)
   Genes: 546343.3.265.peg
   MetaNetX MNXR74397

33. ketol-acid reductoisomerase (2,3-dihydroxy-3-methylbutanoate) (KARA3), EC 1.1.1.86
   (R)-2,3-Dihydroxy-3-methylbutanoate + Nicotinamide adenine dinucleotide phosphate <-> 2-Oxo-3-hydroxyisovalerate + proton + Nicotinamide adenine dinucleotide phosphate - reduced  (cytosol)
   Genes: 546343.3.265.peg
   MetaNetX MNXR74267

34. 2-Methylacetyl-CoA thiolase (MACCOAT), EC 2.3.1.16
   2-methylacetoacetyl-CoA(4-) + Coenzyme A -> Acetyl-CoA + Propanoyl-CoA  (cytosol)
   Genes: SA009_RS13585 or SA009_RS03915 or SA009_RS09570
   MetaNetX MNXR342

Genes: SA009_RS01330, SA009_RS00350, SA009_RS00345, SA009_RS00340, 546343.3.264.peg, 546343.3.266_7.peg, 546343.3.267_6.peg, SA009_RS03745, SA009_RS01335, SA009_RS01340, SA009_RS00980, SA009_RS02600, SA009_RS02595, SA009_RS01115, SA009_RS03675, 546343.3.265.peg, 546343.3.268.peg, SA009_RS06520, SA009_RS03920, 546343.3.1031_18.peg, 546343.3.263.peg, 546343.3.261_16.peg, 546343.3.262_15.peg, SA009_RS13585, SA009_RS03915, SA009_RS09570